Cardiolipin Biosynthesis CL(15:1(9Z)/15:1(11Z)/20:1(13Z)/22:1(9Z)) (PW012208)

Organism: Saccharomyces cerevisiae S288C
Source: YMDB

Reactions of these enzymes among the pathway's metabolites
1. PA(15:1(9Z)/15:1(11Z)) + Hydrogen Ion + Cytidine triphosphate => Pyrophosphate + CDP-DG(15:1(9Z)/15:1(11Z)); enzyme: Phosphatidate cytidylyltransferase (CDS1), Phosphatidate cytidylyltransferase, mitochondrial (TAM41)
2. CDP-DG(15:1(9Z)/15:1(11Z)) + Glycerol 3-phosphate => PGP(15:1(9Z)/15:1(11Z)) + Hydrogen Ion + Cytidine monophosphate; enzyme: CDP-diacylglycerol--glycerol-3-phosphate 3-phosphatidyltransferase (PGS1)
3. PGP(15:1(9Z)/15:1(11Z)) + Water => Phosphate + PG(15:1(9Z)/15:1(11Z)); enzyme: Phosphatidylglycerophosphatase GEP4, mitochondrial (GEP4)
4. PG(15:1(9Z)/15:1(11Z)) + CDP-DG(20:1(13Z)/22:1(9Z)) => Cytidine monophosphate + Hydrogen Ion + CL(15:1(9Z)/15:1(11Z)/20:1(13Z)/22:1(9Z)); enzyme: Cardiolipin synthase (CRD1)
5. CL(15:1(9Z)/15:1(11Z)/20:1(13Z)/22:1(9Z)) => 1-MLCL(0:0/16:0/16:0/16:0); enzyme: Cld1p (N1P9W4)
6. 2-MLCL(16:0/16:0/16:0/0:0) => CL(15:1(9Z)/15:1(11Z)/20:1(13Z)/22:1(9Z)); enzyme: Taz1p (N1NWI7)

Proteins
Probable 1-acyl-sn-glycerol-3-phosphate acyltransferase (SLC1, YDL052C, P33333); Glycerol-3-phosphate O-acyltransferase 1 (GPT1, YBL011W, P32784); Glycerol-3-phosphate O-acyltransferase 2 (GPT2, YKR067W, P36148); Lysophospholipid acyltransferase (ALE1, YOR175C, Q08548); CDP-diacylglycerol--glycerol-3-phosphate 3-phosphatidyltransferase (PGS1, YCL004W, P25578); Phosphatidate cytidylyltransferase (CDS1, YBR029C, P38221); Cardiolipin synthase (CRD1, YDL142C, Q07560); Lipase 5 (TGL5, YOR081C, Q12043); Lipase 4 (TGL4, YKR089C, P36165); Phosphatidylglycerophosphatase GEP4, mitochondrial (GEP4, YHR100C, P38812); Taz1p (N1NWI7); Cld1p (N1P9W4); Mitochondrial distribution and morphology protein 35 (MDM35, YKL053C-A, O60200); Mitochondrial distribution and morphology protein 10 (MDM10, YAL010C, P18409); Maintenance of mitochondrial morphology protein 1 (MMM1, YLL006W, P41800); Mitochondrial distribution and morphology protein 34 (MDM34, YGL219C, P53083); Phosphatidate cytidylyltransferase, mitochondrial (TAM41, YGR046W, P53230); Protein UPS1, mitochondrial (UPS1, YLR193C, Q05776); Lysophosphatidic acid:oleoyl-CoA acyltransferase 1 (LOA1, YPR139C, Q06508); Mitochondrial distribution and morphology protein 12 (MDM12, YOL009C, Q92328)

Metabolites
Coenzyme A; Glycerol 3-phosphate; Pyrophosphate; LPA(16:0/0:0); Cytidine triphosphate; Palmityl-CoA; Dihydroxyacetone phosphate; Cytidine monophosphate; NADPH; NADP; hexadec-2-enoyl-CoA; palmitoyl-CoA; hydron; water; phosphate; PA(16:0/16:1(9Z)); CL(15:1(9Z)/15:1(11Z)/20:1(13Z)/22:1(9Z)); 1-MLCL(0:0/16:0/16:0/16:0); 2-MLCL(16:0/16:0/16:0/0:0); CDP-DG(15:1(9Z)/15:1(11Z)); CDP-DG(20:1(13Z)/22:1(9Z)); PA(15:1(9Z)/15:1(11Z)); PGP(15:1(9Z)/15:1(11Z)); PG(15:1(9Z)/15:1(11Z)); Glycerone phosphate